AGORA2 Salmonella enterica subsp enterica serovar Newport str Shandong 3: Glycolysis/gluconeogenesis
Organism: Salmonella enterica subsp enterica serovar Newport str Shandong 3
38 reactions and 61 genes.

- H2O + Salicin 6-phosphate -> 2-(Hydroxymethyl)phenol + D-Glucose 6-phosphate in the cytosol. 6-phospho-beta-glucosidase (EC 3.2.1.86), encoded by WP_001270468.1 or G207_RS32300 or WP_001230141.1 or WP_000078785.1. MetaNetX MNXR68225.
- D-Glucose 6-phosphate <-> beta-D-glucose 6-phosphate in the cytosol. alpha-D-Glucose 6-phosphate ketol-isomerase (EC 5.3.1.9), encoded by WP_000790025.1 or G207_RS33965. MetaNetX MNXR69084.
- beta-D-glucose 6-phosphate <-> D-Fructose 6-phosphate in the cytosol. beta-D-Glucose 6-phosphate ketol-isomerase (EC 5.3.1.9), encoded by G207_RS33965 or WP_000790025.1. MetaNetX MNXR82946.
- ATP + D-Fructose 6-phosphate -> ADP + D-Fructose 1,6-bisphosphate + H+ in the cytosol. Phosphofructokinase (EC 2.7.1.11), encoded by 1275977.3.4085_22.peg or 1275977.3.761_23.peg. MetaNetX MNXR102507.
- D-Fructose 1,6-bisphosphate <-> Dihydroxyacetone phosphate + Glyceraldehyde 3-phosphate in the cytosol. Fructose-Bisphosphate Aldolase (EC 4.1.2.13), encoded by 1275977.3.1756_5.peg or 1275977.3.2569_5.peg or 1275977.3.4261_4.peg. Rhea 14732; KEGG R01068; MetaNetX MNXR99459.
- Dihydroxyacetone phosphate <-> Glyceraldehyde 3-phosphate in the cytosol. Triose-Phosphate Isomerase (EC 5.3.1.1), encoded by 1275977.3.4105_45.peg. KEGG R01015; MetaNetX MNXR104918.
- Glyceraldehyde 3-phosphate + NAD+ + phosphate <-> 3-Phospho-D-glyceroyl phosphate + H+ + NADH in the cytosol. Glyceraldehyde-3-Phosphate Dehydrogenase (EC 1.2.1.12, 1.2.1.59), no gene assigned. Rhea 10303; KEGG R01061; MetaNetX MNXR100040.
- 3-Phospho-D-glyceroyl phosphate + H2O -> 3-Phospho-D-glycerate + H+ + phosphate in the cytosol. Acylphosphatase (EC 3.6.1.7), encoded by G207_RS28905. KEGG R01515; MetaNetX MNXR95410.
- 3-Phospho-D-glycerate + ATP <-> 3-Phospho-D-glyceroyl phosphate + ADP in the cytosol. Phosphoglycerate Kinase (EC 2.7.2.3), encoded by 1275977.3.1757_30.peg. Rhea 14804; KEGG R01512; MetaNetX MNXR102538.
- 3-Phospho-D-glyceroyl phosphate <-> 2,3-bisphosphonato-D-glycerate(5-) + H+ in the cytosol. Diphosphoglyceromutase (EC 5.4.2.4), encoded by G207_RS42390 or G207_RS42275 or WP_000790546.1. MetaNetX MNXR97765.
- Glyceraldehyde 3-phosphate + NADP+ + phosphate <-> 3-Phospho-D-glyceroyl phosphate + H+ + NADPH in the cytosol. D-Glyceraldehyde-3-phosphate:NADP+ oxidoreductase(phosphorylating) (EC 1.2.1.13, 1.2.1.59), encoded by 1275977.3.2398_12.peg. MetaNetX MNXR50925.
- D-Glycerate 2-phosphate <-> 3-Phospho-D-glycerate in the cytosol. Phosphoglycerate Mutase (EC 5.4.2.1, 5.4.2.11, 5.4.2.12), encoded by 1275977.3.1303_33.peg or 1275977.3.2463_33.peg or 1275977.3.2646_34.peg. Rhea 15904; KEGG R01518; MetaNetX MNXR102547.
- D-Fructose 1,6-bisphosphate + H2O -> D-Fructose 6-phosphate + phosphate in the cytosol. Fructose-Bisphosphatase (EC 3.1.3.11), encoded by 1275977.3.2297_8.peg or 1275977.3.4109_10.peg. MetaNetX MNXR99465.
- D-Glucose 6-phosphate <-> D-Fructose 6-phosphate in the cytosol. Glucose-6-Phosphate Isomerase (EC 5.3.1.9), encoded by 1275977.3.2094_27.peg. MetaNetX MNXR102535.
- D-Glucose 1-phosphate <-> D-Glucose 6-phosphate in the cytosol. Phosphoglucomutase (EC 5.4.2.2, 5.4.2.5, 5.4.2.8), no gene assigned. KEGG R08639; MetaNetX MNXR102548.
- H2O + Salicin 6-phosphate -> 2-(Hydroxymethyl)phenol + beta-D-glucose 6-phosphate in the cytosol. Salicin 6 phosphate glucohydrolase (EC 3.2.1.86), encoded by (G207_RS32300 or WP_001230141.1 or WP_000078785.1 or WP_001270468.1) or (WP_000078785.1 or WP_001230141.1 or G207_RS32300 or WP_001270468.1). MetaNetX MNXR54928.
- Arbutin 6-phosphate + H2O -> D-Glucose 6-phosphate + Hydroquinone in the cytosol. Arbutin 6-phosphate glucohydrolase (EC 3.2.1.86), encoded by G207_RS32300 or WP_000078785.1 or WP_001230141.1 or WP_001270468.1. MetaNetX MNXR80352.
- Arbutin 6-phosphate + H2O -> beta-D-glucose 6-phosphate + Hydroquinone in the cytosol. Arbutin 6-phosphate glucohydrolase (EC 3.2.1.86), encoded by (G207_RS32300 or WP_001230141.1 or WP_000078785.1 or WP_001270468.1) or (WP_001270468.1 or WP_000078785.1 or WP_001230141.1 or G207_RS32300). MetaNetX MNXR79708.
- Ethanol + NAD+ <-> Acetaldehyde + H+ + NADH in the cytosol. alcohol dehydrogenase (ethanol) (EC 1.1.1.1, 1.1.1.71), encoded by (WP_000152557.1 or G207_RS25670 or WP_000864924.1 or G207_RS26575 or G207_RS35160) or (WP_000152557.1 or G207_RS25670 or WP_000864924.1 or G207_RS26575 or G207_RS35160). Rhea 25293; KEGG R00754; MetaNetX MNXR95725.
- Acetaldehyde + H2O + NAD+ -> Acetate + 2 H+ + NADH in the cytosol. Aldehyde Dehydrogenase (Acetaldehyde, NAD) (EC 1.2.1.3, 1.2.1.5), encoded by WP_001097680.1 or WP_000183988.1 or G207_RS32695 or WP_000153505.1. Rhea 25297; KEGG R00710; MetaNetX MNXR95749.
- Acetate + ATP + CoA -> Acetyl-CoA + AMP + Diphosphate in the cytosol. Acetyl Coenzyme A Synthetase (EC 6.2.1.1), encoded by G207_RS34230 or WP_000083877.1. Rhea 23179; KEGG R00235; MetaNetX MNXR95413.
- S-Acetyldihydrolipoamide + CoA <-> Acetyl-CoA + dihydrolipoamide in the cytosol. pyruvate dehydrogenase (dihydrolipoamide) reversible (EC 2.3.1.12), encoded by G207_RS41685. MetaNetX MNXR55828.
- dihydrolipoamide + NAD+ -> H+ + lipoamide + NADH in the cytosol. pyruvate dehydrogenase (dihydrolipoamide dehydrogenase) (EC 1.8.1.4), encoded by G207_RS44230 or WP_000972963.1. MetaNetX MNXR55548.
- Acetaldehyde + Thiamine diphosphate <-> Hydroxy ethyl Thiamin diphosphate in the cytosol. Thiamin diphosphate carboxylase, encoded by G207_RS38495 or G207_RS38495. MetaNetX MNXR73687.
- D-Glyceraldehyde + H2O + NAD+ -> D-glycerate + 2 H+ + NADH in the cytosol. aldehyde dehydrogenase D glyceraldehyde NAD, encoded by WP_000183988.1 or G207_RS32695 or WP_001097680.1 or WP_000153505.1.
- 6-Phospho-beta-D-glucosyl-(1,4)-D-glucose + H2O -> D-Glucose 6-phosphate + D-glucose in the cytosol. 6-phospho-beta-glucosidase (EC 3.2.1.86), encoded by (WP_001270468.1 or G207_RS32300 or WP_000078785.1 or WP_001230141.1) or (WP_001270468.1 or WP_000078785.1 or WP_001230141.1 or G207_RS32300). MetaNetX MNXR93692.
- beta D-glucose <-> D-glucose in the cytosol. aldose 1-epimerase (glucose), reversible (EC 5.1.3.3), encoded by (WP_000555579.1 or G207_RS30240) or G207_RS30225. MetaNetX MNXR93728.
- ATP + D-glucose -> ADP + D-Glucose 6-phosphate + H+ in the cytosol. Hexokinase (D-Glucose:ATP) (EC 2.7.1.1, 2.7.1.2), encoded by G207_RS38480 or WP_000170380.1. Rhea 17828; KEGG R00299; MetaNetX MNXR100612.
- D-Glycerate 2-phosphate <-> H2O + Phosphoenolpyruvate in the cytosol. Enolase (EC 4.2.1.11), encoded by 1275977.3.1622_3.peg. Rhea 10167; KEGG R00658; MetaNetX MNXR97932.
- ADP + H+ + Phosphoenolpyruvate -> ATP + Pyruvate in the cytosol. Pyruvate Kinase (EC 2.7.1.40), encoded by 1275977.3.165_36.peg or 1275977.3.711_36.peg. Rhea 18160; KEGG R00200; MetaNetX MNXR103371.
- L-lactate + NAD+ <-> H+ + NADH + Pyruvate in the cytosol. L-Lactate Dehydrogenase (EC 1.1.1.27), encoded by G207_RS36550 or G207_RS36550. Rhea 23447; KEGG R00703; MetaNetX MNXR101040.
- ATP + H2O + Pyruvate -> AMP + 2 H+ + Phosphoenolpyruvate + phosphate in the cytosol. phosphoenolpyruvate synthase (EC 2.7.9.2), encoded by WP_000069333.1 or G207_RS27605. MetaNetX MNXR4414.
- ATP + D-Fructose 1-phosphate -> ADP + D-Fructose 1,6-bisphosphate + H+ in the cytosol. fructose-1-phosphate kinase (EC 2.7.1.56), encoded by (unknown gene and (G207_RS43735 or WP_000091249.1)) or (WP_001049367.1 or G207_RS30235). MetaNetX MNXR2301.
- D-Glucose 1-phosphate + H2O -> D-glucose + phosphate in the cytosol. Glucose-1-phosphatase, irreversible, encoded by G207_RS28745 or WP_000965695.1.
- ATP + D-Glucose 1-phosphate + H+ -> ADP alpha-D-glucoside(2-) + Diphosphate in the cytosol. glucose-1-phosphate adenylyltransferase (EC 2.7.7.27), encoded by unknown gene and (G207_RS37320 or WP_000253995.1). MetaNetX MNXR33815.
- ATP + beta D-glucose -> ADP + beta-D-glucose 6-phosphate + H+ in the cytosol. ATPD-glucose 6-phosphotransferase (EC 2.7.1.1), encoded by WP_000170380.1 or G207_RS38480. MetaNetX MNXR5673.
- 3-Phospho-D-erythronate <-> H2O + Phosphoenol-4-deoxy-3-tetrulosonate in the cytosol. 3-Phospho-D-erythronate hydro-lyase, encoded by WP_001255552.1 or G207_RS37995.
- ATP + D-Tagatose 6-phosphate -> ADP + H+ + D-Tagatose 1,6-biphosphate in the cytosol. Phosphofructokinase (EC 2.7.1.11), encoded by (unknown gene and (G207_RS43735 or WP_000091249.1)) or G207_RS43250 or (WP_001049367.1 or G207_RS30235). MetaNetX MNXR4173.